GCA_000026225.1 (dienerlab/2026_strain_course): oleate beta-oxidation
Organism: an organism or community that the file does not name
117 reactions and 17 genes.

reaction | equation | compartment | EC | gene rule | PMID
Succinyl-CoA:acetyl-CoA C-acyltransferase | CoA + 3-Oxoadipyl-CoA => Acetyl-CoA + Succinyl-CoA | cytosol | 2.3.1.16, 2.3.1.9 | CU928158_2_1505 or CU928158_2_1539 or CU928158_2_2641 or CU928158_2_3449 or CU928158_2_759 or CU928158_2_870 | -
Acetyl-CoA:acetyl-CoA C-acetyltransferase | 2 Acetyl-CoA <=> CoA + Acetoacetyl-CoA | cytosol | 2.3.1.16, 2.3.1.9 | CU928158_2_1505 or CU928158_2_1539 or CU928158_2_2641 or CU928158_2_3449 or CU928158_2_759 or CU928158_2_870 | -
(S)-3-Hydroxybutanoyl-CoA:NAD+ oxidoreductase | NAD + (S)-3-Hydroxybutyryl-CoA <=> H+ + NADH + Acetoacetyl-CoA | cytosol | 1.1.1.35 | CU928158_2_1507 or CU928158_2_3448 or CU928158_2_760 | -
acetyl-CoA:propanoyl-CoA 2-C-acetyltransferase | Acetyl-CoA + Propionyl-CoA <=> CoA + 2-Methylacetoacetyl-CoA | cytosol | 2.3.1.16, 2.3.1.9 | CU928158_2_1505 or CU928158_2_1539 or CU928158_2_2641 or CU928158_2_3449 or CU928158_2_759 or CU928158_2_870 | -
butanoyl-CoA:acetyl-CoA C-butanoyltransferase | Acetyl-CoA + Butyryl-CoA <=> CoA + 3-Oxohexanoyl-CoA | cytosol | 2.3.1.16, 2.3.1.9 | CU928158_2_1505 or CU928158_2_1539 or CU928158_2_2641 or CU928158_2_3449 or CU928158_2_759 or CU928158_2_870 | -
(S)-Hydroxyhexanoyl-CoA:NAD+ oxidoreductase | NAD + (S)-Hydroxyhexanoyl-CoA <=> H+ + NADH + 3-Oxohexanoyl-CoA | cytosol | 1.1.1.35 | CU928158_2_1507 or CU928158_2_3448 or CU928158_2_760 | -
Octanoyl-CoA:acetyl-CoA C-acyltransferase | Acetyl-CoA + Octanoyl-CoA <=> CoA + 3-Oxodecanoyl-CoA | cytosol | 2.3.1.16, 2.3.1.9 | CU928158_2_1505 or CU928158_2_1539 or CU928158_2_2641 or CU928158_2_3449 or CU928158_2_759 or CU928158_2_870 | -
(S)-Hydroxydecanoyl-CoA:NAD+ oxidoreductase | NAD + (S)-Hydroxydecanoyl-CoA <=> H+ + NADH + 3-Oxodecanoyl-CoA | cytosol | 1.1.1.35 | CU928158_2_1507 or CU928158_2_3448 or CU928158_2_760 | -
myristoyl-CoA:acetylCoA C-myristoyltransferase | Acetyl-CoA + Myristoyl-CoA <=> CoA + 3-Oxopalmitoyl-CoA | cytosol | 2.3.1.16, 2.3.1.9 | CU928158_2_1505 or CU928158_2_1539 or CU928158_2_2641 or CU928158_2_3449 or CU928158_2_759 or CU928158_2_870 | -
(S)-3-Hydroxyhexadecanoyl-CoA:NAD+ oxidoreductase | NAD + (S)-3-Hydroxyhexadecanoyl-CoA <=> H+ + NADH + 3-Oxopalmitoyl-CoA | cytosol | 1.1.1.35 | CU928158_2_1507 or CU928158_2_3448 or CU928158_2_760 | -
Decanoyl-CoA:acetyl-CoA C-acyltransferase | Acetyl-CoA + Decanoyl-CoA <=> CoA + 3-Oxododecanoyl-CoA | cytosol | 2.3.1.16, 2.3.1.9 | CU928158_2_1505 or CU928158_2_1539 or CU928158_2_2641 or CU928158_2_3449 or CU928158_2_759 or CU928158_2_870 | -
(S)-3-Hydroxydodecanoyl-CoA:NAD+ oxidoreductase | NAD + (S)-3-Hydroxydodecanoyl-CoA <=> H+ + NADH + 3-Oxododecanoyl-CoA | cytosol | 1.1.1.35 | CU928158_2_1507 or CU928158_2_3448 or CU928158_2_760 | -
Hexanoyl-CoA:acetyl-CoA C-acyltransferase | Acetyl-CoA + Hexanoyl-CoA <=> CoA + 3-Oxooctanoyl-CoA | cytosol | 2.3.1.16, 2.3.1.9 | CU928158_2_1505 or CU928158_2_1539 or CU928158_2_2641 or CU928158_2_3449 or CU928158_2_759 or CU928158_2_870 | -
(S)-Hydroxyoctanoyl-CoA:NAD+ oxidoreductase | NAD + (S)-Hydroxyoctanoyl-CoA <=> H+ + NADH + 3-Oxooctanoyl-CoA | cytosol | 1.1.1.35 | CU928158_2_1507 or CU928158_2_3448 or CU928158_2_760 | -
rxn03796 | CoA + Benzoyl acetyl-CoA <=> H+ + Acetyl-CoA + Benzoyl-CoA | cytosol | 2.3.1.16, 2.3.1.9 | CU928158_2_1505 or CU928158_2_1539 or CU928158_2_2641 or CU928158_2_3449 or CU928158_2_759 or CU928158_2_870 | -
Acyl-CoA:acetyl-CoA C-acyltransferase | Acetyl-CoA + Acyl-CoA <=> CoA + 3-Oxoacyl-CoA | cytosol | 2.3.1.16, 2.3.1.9 | CU928158_2_1505 or CU928158_2_1539 or CU928158_2_2641 or CU928158_2_3449 or CU928158_2_759 or CU928158_2_870 | -
(3S)-3-Hydroxyacyl-CoA:NAD+ oxidoreductase | NAD + (S)-3-Hydroxyacyl-CoA <=> H+ + NADH + 3-Oxoacyl-CoA | cytosol | 1.1.1.35 | CU928158_2_1507 or CU928158_2_3448 or CU928158_2_760 | -
Lauroyl-CoA:acetyl-CoA C-acyltransferase | Acetyl-CoA + Lauroyl-CoA <=> CoA + 3-Oxotetradecanoyl-CoA | cytosol | 2.3.1.16, 2.3.1.9 | CU928158_2_1505 or CU928158_2_1539 or CU928158_2_2641 or CU928158_2_3449 or CU928158_2_759 or CU928158_2_870 | -
(S)-3-Hydroxytetradecanoyl-CoA:NAD+ oxidoreductase | H+ + NADH + 3-Oxotetradecanoyl-CoA => NAD + (S)-3-Hydroxytetradecanoyl-CoA | cytosol | 1.1.1.35 | CU928158_2_1507 or CU928158_2_3448 or CU928158_2_760 | -
(S)-3-Hydroxytetradecanoyl-CoA hydro-lyase | (S)-3-Hydroxytetradecanoyl-CoA <=> H2O + (2E)-Tetradecenoyl-CoA | cytosol | 4.2.1.17 | CU928158_2_1508 or CU928158_2_1509 or CU928158_2_3448 or CU928158_2_760 | -
Tetradecanoyl-CoA:(acceptor) 2,3-oxidoreductase | H+ + FAD + Myristoyl-CoA <=> FADH2 + (2E)-Tetradecenoyl-CoA | cytosol | 1.3.8.7 | CU928158_2_230 | -
rxn07681 | Acetyl-CoA + OPC6-CoA <=> CoA + 3-Oxo-OPC8-CoA | cytosol | 2.3.1.16, 2.3.1.9 | CU928158_2_1505 or CU928158_2_1539 or CU928158_2_2641 or CU928158_2_3449 or CU928158_2_759 or CU928158_2_870 | -
rxn07680 | NAD + 3-Hydroxy-OPC8-CoA <=> H+ + NADH + 3-Oxo-OPC8-CoA | cytosol | 1.1.1.35 | CU928158_2_1507 or CU928158_2_3448 or CU928158_2_760 | -
rxn07685 | Acetyl-CoA + OPC4-CoA <=> CoA + 3-Oxo-OPC6-CoA | cytosol | 2.3.1.16, 2.3.1.9 | CU928158_2_1505 or CU928158_2_1539 or CU928158_2_2641 or CU928158_2_3449 or CU928158_2_759 or CU928158_2_870 | -
rxn07684 | NAD + 3-Hydroxy-OPC6-CoA <=> H+ + NADH + 3-Oxo-OPC6-CoA | cytosol | 1.1.1.35 | CU928158_2_1507 or CU928158_2_3448 or CU928158_2_760 | -
rxn07689 | Acetyl-CoA + (+)-7-Isojasmonic acid CoA <=> CoA + 3-Oxo-OPC4-CoA | cytosol | 2.3.1.16, 2.3.1.9 | CU928158_2_1505 or CU928158_2_1539 or CU928158_2_2641 or CU928158_2_3449 or CU928158_2_759 or CU928158_2_870 | -
rxn07688 | NAD + 3-Hydroxy-OPC4-CoA <=> H+ + NADH + 3-Oxo-OPC4-CoA | cytosol | 1.1.1.35 | CU928158_2_1507 or CU928158_2_3448 or CU928158_2_760 | -
rxn07727 | Acetyl-CoA + (4Z,7Z,10Z,13Z,16Z,19Z)-Docosahexaenoyl-CoA <=> CoA + (6Z,9Z,12Z,15Z,18Z,21Z)-3-Oxotetracosahexa-6,9,12,15,18,21-enoyl-CoA | cytosol | 2.3.1.16, 2.3.1.9 | CU928158_2_1505 or CU928158_2_1539 or CU928158_2_2641 or CU928158_2_3449 or CU928158_2_759 or CU928158_2_870 | -
rxn07726 | NAD + (6Z,9Z,12Z,15Z,18Z,21Z)-3-Hydroxytetracosahexa-6,9,12,15,18,21- enoyl-CoA <=> H+ + NADH + (6Z,9Z,12Z,15Z,18Z,21Z)-3-Oxotetracosahexa-6,9,12,15,18,21-enoyl-CoA | cytosol | 1.1.1.35, 1.1.1.211 | CU928158_2_1507 or CU928158_2_3448 or CU928158_2_760 | -
rxn07743 | Acetyl-CoA + (4Z,7Z,10Z,13Z,16Z)-Docosapentaenoyl-CoA <=> CoA + (6Z,9Z,12Z,15Z,18Z)-3-Oxotetracosapenta-6,9,12,15,18-enoyl-CoA | cytosol | 2.3.1.16, 2.3.1.9 | CU928158_2_1505 or CU928158_2_1539 or CU928158_2_2641 or CU928158_2_3449 or CU928158_2_759 or CU928158_2_870 | -
rxn07742 | NAD + (6Z,9Z,12Z,15Z,18Z)-3-Hydroxytetracosapenta-6,9,12,15,18-enoyl-CoA <=> H+ + NADH + (6Z,9Z,12Z,15Z,18Z)-3-Oxotetracosapenta-6,9,12,15,18-enoyl-CoA | cytosol | 1.1.1.35, 1.1.1.211 | CU928158_2_1507 or CU928158_2_3448 or CU928158_2_760 | -
7-methyl-3-oxo-6-octenoyl-CoA:acetyl-CoA C-acyltransferase | CoA + 7-Methyl-3-oxo-6-octenoyl-CoA <=> Acetyl-CoA + 5-Methylhex-4-enoyl-CoA | cytosol | 2.3.1.16, 2.3.1.9 | CU928158_2_1505 or CU928158_2_1539 or CU928158_2_2641 or CU928158_2_3449 or CU928158_2_759 or CU928158_2_870 | -
3-methylcrotonyl-CoA:acetyl-CoA C-acyltransferase | CoA + 5-Methyl-3-oxo-4-hexenoyl-CoA <=> H+ + Acetyl-CoA + Dimethylacryloyl-CoA | cytosol | 2.3.1.16, 2.3.1.9 | CU928158_2_1505 or CU928158_2_1539 or CU928158_2_2641 or CU928158_2_3449 or CU928158_2_759 or CU928158_2_870 | -
3-Hydroxyisopentyl-CoA hydro-lyase | 3-Hydroxyisovaleryl-CoA <=> H2O + H+ + Dimethylacryloyl-CoA | cytosol | 4.2.1.17 | CU928158_2_1508 or CU928158_2_1509 or CU928158_2_3448 or CU928158_2_760 | -
Butanoate:CoA ligase (AMP-forming) | ATP + CoA + Butyrate => PPi + H+ + AMP + Butyryl-CoA | cytosol | 6.2.1.2, 6.2.1.3 | CU928158_2_1190 or CU928158_2_42 | -
Palmitate:CoA ligase (AMP-forming) | ATP + CoA + Palmitate => PPi + H+ + AMP + Palmitoyl-CoA | cytosol | 6.2.1.2, 6.2.1.3 | CU928158_2_1190 or CU928158_2_42 | -
Palmitoyl-CoA:oxygen 2-oxidoreductase | H+ + FAD + Palmitoyl-CoA => FADH2 + (2E)-Hexadecenoyl-CoA | cytosol | 1.3.8.7 | CU928158_2_230 | -
(S)-3-Hydroxyhexadecanoyl-CoA hydro-lyase | (S)-3-Hydroxyhexadecanoyl-CoA <=> H2O + (2E)-Hexadecenoyl-CoA | cytosol | 4.2.1.17 | CU928158_2_1508 or CU928158_2_1509 or CU928158_2_3448 or CU928158_2_760 | -
2-Methylpropanoyl-CoA:oxygen 2,3-oxidoreductase | O2 + 2 Isobutyryl-CoA => 2 H2O + 2 Methacrylyl-CoA | cytosol | 1.3.8.1 | - | -
(S)-3-Hydroxyisobutyryl-CoA hydro-lyase | H2O + Methacrylyl-CoA <=> (S)-3-Hydroxyisobutyryl-CoA | cytosol | 4.2.1.17 | CU928158_2_1508 or CU928158_2_1509 or CU928158_2_3448 or CU928158_2_760 | -
Enoyl-CoA hydratase | H2O + H+ + Methacrylyl-CoA <=> 3-Hydroxyisobutyryl-CoA | cytosol | 4.2.1.17 | CU928158_2_1508 or CU928158_2_1509 or CU928158_2_3448 or CU928158_2_760 | -
(S)-3-Hydroxybutanoyl-CoA hydro-lyase | (S)-3-Hydroxybutyryl-CoA <=> H2O + Crotonyl-CoA | cytosol | 4.2.1.55 | CU928158_2_1516 or CU928158_2_4032 | -
Butanoyl-CoA:oxygen 2-oxidoreductase | FADH2 + Crotonyl-CoA => H+ + FAD + Butyryl-CoA | cytosol | 1.3.8.1 | - | -
(3R)-3-Hydroxybutanoyl-CoA hydro-lyase | (R)-3-Hydroxybutanoyl-CoA <=> H2O + Crotonyl-CoA | cytosol | 4.2.1.55 | CU928158_2_1516 or CU928158_2_4032 | -
rxn03874 | H2O + H+ + Crotonyl-CoA <=> 3-Hydroxybutanoyl-CoA | cytosol | 4.2.1.55 | CU928158_2_1516 or CU928158_2_4032 | -
3-Hydroxypropionyl-CoA hydro-lyase | 3-Hydroxypropanoyl-CoA <=> H2O + Acrylyl-CoA | cytosol | 4.2.1.17 | CU928158_2_1508 or CU928158_2_1509 or CU928158_2_3448 or CU928158_2_760 | -
(S)-2-methylbutanoyl-CoA:oxygen 2,3-oxidoreductase | O2 + 2 2-Methylbutyryl-CoA => 2 H2O + 2 Tiglyl-CoA | cytosol | 1.3.8.1 | - | -
(2S,3S)-3-Hydroxy-2-methylbutanoyl-CoA hydro-liase | 2-methyl-3-hydroxy-butyryl-CoA <=> H2O + Tiglyl-CoA | cytosol | 4.2.1.17 | CU928158_2_1508 or CU928158_2_1509 or CU928158_2_3448 or CU928158_2_760 | -
Enoyl-CoA-hydratase-1 | H2O + H+ + Tiglyl-CoA <=> 3-Hydroxy-2-methyl-butyryl-CoA | cytosol | 4.2.1.17 | CU928158_2_1508 or CU928158_2_1509 or CU928158_2_3448 or CU928158_2_760 | -
3-Methylbutanoyl-CoA:(acceptor) 2,3-oxidoreductase | H+ + FAD + Isovaleryl-CoA => FADH2 + Dimethylacryloyl-CoA | cytosol | 1.3.8.7 | CU928158_2_4009 | -
3-cis-Dodecenoyl-CoA delta3-cis-delta2-trans-isomerase | (3Z)-Dodecenoyl-CoA <=> H+ + (2E)-Dodecenoyl-CoA | cytosol | 5.3.3.8 | CU928158_2_3448 or CU928158_2_760 | -
Lauroyl-CoA:(acceptor) 2,3-oxidoreductase | H+ + FAD + Lauroyl-CoA <=> FADH2 + (2E)-Dodecenoyl-CoA | cytosol | 1.3.8.7 | CU928158_2_230 | -
(S)-3-Hydroxydodecanoyl-CoA hydro-lyase | (S)-3-Hydroxydodecanoyl-CoA <=> H2O + (2E)-Dodecenoyl-CoA | cytosol | 4.2.1.17 | CU928158_2_1508 or CU928158_2_1509 or CU928158_2_3448 or CU928158_2_760 | -
(S)-Hydroxydecanoyl-CoA hydro-lyase | (S)-Hydroxydecanoyl-CoA <=> H2O + (2E)-Decenoyl-CoA | cytosol | 4.2.1.17 | CU928158_2_1508 or CU928158_2_1509 or CU928158_2_3448 or CU928158_2_760 | -
Decanoyl-CoA:(acceptor) 2,3-oxidoreductase | H+ + FAD + Decanoyl-CoA <=> FADH2 + (2E)-Decenoyl-CoA | cytosol | 1.3.8.7 | CU928158_2_230 | -
(S)-Hydroxyoctanoyl-CoA hydro-lyase | (S)-Hydroxyoctanoyl-CoA <=> H2O + (2E)-Octenoyl-CoA | cytosol | 4.2.1.17 | CU928158_2_1508 or CU928158_2_1509 or CU928158_2_3448 or CU928158_2_760 | -
Octanoyl-CoA:oxygen 2-oxidoreductase | H+ + FAD + Octanoyl-CoA <=> FADH2 + (2E)-Octenoyl-CoA | cytosol | 1.3.8.7 | CU928158_2_230 | -
(S)-Hydroxyhexanoyl-CoA hydro-lyase | (S)-Hydroxyhexanoyl-CoA <=> H2O + (2E)-Hexenoyl-CoA | cytosol | 4.2.1.17 | CU928158_2_1508 or CU928158_2_1509 or CU928158_2_3448 or CU928158_2_760 | -
Hexanoyl-CoA:(acceptor) 2,3-oxidoreductase | H+ + FAD + Hexanoyl-CoA <=> FADH2 + (2E)-Hexenoyl-CoA | cytosol | 1.3.8.7 | - | -
cis,cis-3,6-Dodecadienoyl-CoA delta3-cis-delta2-trans-isomerase | cis,cis-3,6-Dodecadienoyl-CoA <=> trans,cis-Lauro-2,6-dienoyl-CoA | cytosol | 5.3.3.8 | CU928158_2_3448 or CU928158_2_760 | -
3alpha,7alpha,24-trihydroxy-5beta-cholestanoyl-CoA:NAD+ oxidoreductase | NAD + 3alpha,7alpha,24-Trihydroxy-5beta-cholestanoyl-CoA <=> H+ + NADH + 3alpha,7alpha-Dihydroxy-5beta-24-oxocholestanoyl-CoA | cytosol | 1.1.1.35 | CU928158_2_1507 or CU928158_2_3448 or CU928158_2_760 | -
acetyl-CoA C-acyltransferase, putative / 3-ketoacyl-CoA thiolase, putative | CoA + 3alpha,7alpha-Dihydroxy-5beta-24-oxocholestanoyl-CoA => Propionyl-CoA + Chenodeoxyglycocholoyl-CoA | cytosol | 2.3.1.16, 2.3.1.9 | CU928158_2_1505 or CU928158_2_1539 or CU928158_2_2641 or CU928158_2_3449 or CU928158_2_759 or CU928158_2_870 | -
Propanoyl-CoA:(acceptor) 2,3-oxidoreductase | 2 H+ + FAD + Propionyl-CoA => Acrylyl-CoA + FADH2 | cytosol | 1.3.8.7 | - | -
Propanoyl-CoA:(acceptor) 2,3-oxidoreductase | 2 H+ + Propionyl-CoA + Electron-transferring flavoprotein => Acrylyl-CoA + Reduced electron-transferring flavoprotein | cytosol | 1.3.8.7 | CU928158_2_230 | -
3alpha,7alpha,12alpha,24-tetrahydroxy-5beta-cholestanoyl-CoA:NAD+ oxidoreductase | NAD + 3alpha,7alpha,12alpha,24-Tetrahydroxy-5beta-cholestanoyl-CoA <=> H+ + NADH + 3alpha,7alpha,12alpha-Trihydroxy-5beta-24-oxocholestanoyl-CoA | cytosol | 1.1.1.35 | CU928158_2_1507 or CU928158_2_3448 or CU928158_2_760 | -
3alpha,7alpha,12alpha,24-tetrahydroxy-5beta-cholestanoyl-CoA:NAD+ oxidoreductase | NAD + (24R,25R)-3alpha,7alpha,12alpha,24-Tetrahydroxy-5beta-cholestan-26- oyl-CoA <=> H+ + NADH + 3alpha,7alpha,12alpha-Trihydroxy-5beta-24-oxocholestanoyl-CoA | cytosol | 1.1.1.35 | CU928158_2_1507 or CU928158_2_3448 or CU928158_2_760 | -
(3S)-3-Hydroxyacyl-CoA:NAD+ oxidoreductase | NAD + (Hydroxymethylphenyl)succinyl-CoA <=> H+ + NADH + Benzoylsuccinyl-CoA | cytosol | 1.1.1.35 | CU928158_2_1507 or CU928158_2_3448 or CU928158_2_760 | -
cis-2-Methyl-5-isopropylhexa-2,5-dienoyl-CoA hydro-lyase | H2O + cis-2-Methyl-5-isopropylhexa-2,5-dienoyl-CoA <=> 3-Hydroxy-2,6-dimethyl-5-methylene-heptanoyl-CoA | cytosol | 4.2.1.17 | CU928158_2_1508 or CU928158_2_1509 or CU928158_2_3448 or CU928158_2_760 | -
trans-2-Methyl-5-isopropylhexa-2,5-dienoyl-CoA hydro-lyase | H2O + trans-2-Methyl-5-isopropylhexa-2,5-dienoyl-CoA <=> 3-Hydroxy-2,6-dimethyl-5-methylene-heptanoyl-CoA | cytosol | 4.2.1.17 | CU928158_2_1508 or CU928158_2_1509 or CU928158_2_3448 or CU928158_2_760 | -
(S)-3-hydroxyacyl-CoA:NAD+ oxidoreductase | H+ + NADH + 3-Oxoadipyl-CoA => NAD + (3S)-3-Hydroxyadipyl-CoA | cytosol | 1.1.1.35 | CU928158_2_1507 or CU928158_2_3448 or CU928158_2_760 | -
(3S)-3-hydroxyacyl-CoA hydro-lyase | H2O + 5-Carboxy-2-pentenoyl-CoA <=> H+ + (3S)-3-Hydroxyadipyl-CoA | cytosol | 4.2.1.17 | CU928158_2_1508 or CU928158_2_1509 or CU928158_2_3448 or CU928158_2_760 | -
FACOAL140(ISO) | ATP + CoA + fa1 => PPi + AMP + fa1coa | cytosol | 6.2.1.2, 6.2.1.3 | CU928158_2_1190 or CU928158_2_42 | -
FACOAL150(anteiso) | ATP + CoA + fa4 => PPi + AMP + fa4coa | cytosol | 6.2.1.2, 6.2.1.3 | CU928158_2_1190 or CU928158_2_42 | -
FACOAL150(ISO) | ATP + CoA + fa3 => PPi + AMP + fa3coa | cytosol | 6.2.1.2, 6.2.1.3 | CU928158_2_1190 or CU928158_2_42 | -
FACOAL160(ISO) | ATP + CoA + fa6 => PPi + AMP + fa6coa | cytosol | 6.2.1.2, 6.2.1.3 | CU928158_2_1190 or CU928158_2_42 | -
FACOAL170(anteiso) | ATP + CoA + fa12 => PPi + AMP + fa12coa | cytosol | 6.2.1.2, 6.2.1.3 | CU928158_2_1190 or CU928158_2_42 | -
FACOAL170(ISO) | ATP + CoA + fa11 => PPi + AMP + fa11coa | cytosol | 6.2.1.2, 6.2.1.3 | CU928158_2_1190 or CU928158_2_42 | -
acyl-coenzyme A ligase | ATP + CoA + Myristic acid => PPi + H+ + AMP + Myristoyl-CoA | cytosol | 6.2.1.2, 6.2.1.3 | CU928158_2_1190 or CU928158_2_42 | -
(3S)-3-Hydroxyacyl-CoA hydro-lyase | (S)-3-Hydroxyacyl-CoA <=> H2O + trans-2-Enoyl-CoA | cytosol | 4.2.1.17 | CU928158_2_1508 or CU928158_2_1509 or CU928158_2_3448 or CU928158_2_760 | -
(3R)-3-Hydroxyacyl-CoA hydro-lyase | (R)-3-Hydroxyacyl-CoA <=> H2O + cis-2,3-Dehydroacyl-CoA | cytosol | 4.2.1.17 | CU928158_2_1508 or CU928158_2_1509 or CU928158_2_3448 or CU928158_2_760 | -
rxn07679 | 3-Hydroxy-OPC8-CoA <=> H2O + trans-2-Enoyl-OPC8-CoA | cytosol | 4.2.1.17 | CU928158_2_1508 or CU928158_2_1509 or CU928158_2_3448 or CU928158_2_760 | -
rxn07683 | 3-Hydroxy-OPC6-CoA <=> H2O + trans-2-Enoyl-OPC6-CoA | cytosol | 4.2.1.17 | CU928158_2_1508 or CU928158_2_1509 or CU928158_2_3448 or CU928158_2_760 | -
rxn07687 | 3-Hydroxy-OPC4-CoA <=> H2O + trans-2-Enoyl-OPC4-CoA | cytosol | 4.2.1.17 | CU928158_2_1508 or CU928158_2_1509 or CU928158_2_3448 or CU928158_2_760 | -
3-hydroxy-5-methylhex-4-enoyl-CoA hydro-lyase | H2O + (2E)-5-Methylhexa-2,4-dienoyl-CoA <=> 3-Hydroxy-5-methylhex-4-enoyl-CoA | cytosol | 4.2.1.17 | CU928158_2_1508 or CU928158_2_1509 or CU928158_2_3448 or CU928158_2_760 | -
3-hydroxy-5-methylhex-4-enoyl-CoA:NAD+ oxidoreductase | NAD + 3-Hydroxy-5-methylhex-4-enoyl-CoA <=> H+ + NADH + 5-Methyl-3-oxo-4-hexenoyl-CoA | cytosol | 1.1.1.35 | CU928158_2_1507 or CU928158_2_3448 or CU928158_2_760 | -
3-hydroxyacyl-CoA dehydratase (3-hydroxyoctadecanoyl-CoA) | (S)-3-Hydroxyoctadecanoyl-CoA <=> H2O + (2E)-Octadecenoyl-CoA | cytosol | 4.2.1.17 | CU928158_2_1508 or CU928158_2_1509 or CU928158_2_3448 or CU928158_2_760 | -
fatty-acid-CoA ligase (decanoate transport via vectoral Co-A coupling) | ATP [cytosol] + CoA [cytosol] + H+ [extracellular space] + Decanoate [extracellular space] => PPi [cytosol] + 2 H+ [cytosol] + AMP [cytosol] + Decanoyl-CoA [cytosol] | several | 6.2.1.2, 6.2.1.3 | CU928158_2_1190 or CU928158_2_42 | -
fatty-acid-CoA ligase (dodecanoate transport via vectoral Co-A coupling) | ATP [cytosol] + CoA [cytosol] + H+ [extracellular space] + ddca [extracellular space] => PPi [cytosol] + 2 H+ [cytosol] + AMP [cytosol] + Lauroyl-CoA [cytosol] | several | 6.2.1.2, 6.2.1.3 | CU928158_2_1190 or CU928158_2_42 | -
fatty-acid-CoA ligase (tetradecanoate transport via vectoral Co-A coupling) | ATP [cytosol] + CoA [cytosol] + H+ [extracellular space] + Myristic acid [extracellular space] => PPi [cytosol] + 2 H+ [cytosol] + AMP [cytosol] + Myristoyl-CoA [cytosol] | several | 6.2.1.2, 6.2.1.3 | CU928158_2_1190 or CU928158_2_42 | -
fatty-acid-CoA ligase (tetradecenoate transport via vectoral Co-A coupling) | ATP [cytosol] + CoA [cytosol] + H+ [extracellular space] + tetradecenoate [extracellular space] => PPi [cytosol] + H+ [cytosol] + AMP [cytosol] + Tetradecenoyl-CoA [cytosol] | several | 6.2.1.2, 6.2.1.3 | CU928158_2_1190 or CU928158_2_42 | -
tetradecenoyl-coa cis-trans isomerization | Tetradecenoyl-CoA => H+ + (2E)-Tetradecenoyl-CoA | cytosol | 5.3.3.8 | CU928158_2_3448 or CU928158_2_760 | -
fatty-acid-CoA ligase (hexadecanoate transport via vectoral Co-A coupling) | ATP [cytosol] + CoA [cytosol] + H+ [extracellular space] + Palmitate [extracellular space] => PPi [cytosol] + 2 H+ [cytosol] + AMP [cytosol] + Palmitoyl-CoA [cytosol] | several | 6.2.1.2, 6.2.1.3 | CU928158_2_1190 or CU928158_2_42 | -
fatty-acid-CoA ligase (hexadecenoate transport via vectoral Co-A coupling) | ATP [cytosol] + CoA [cytosol] + H+ [extracellular space] + hexadecenoate [extracellular space] => PPi [cytosol] + H+ [cytosol] + AMP [cytosol] + Hexadecenoyl-CoA [cytosol] | several | 6.2.1.2, 6.2.1.3 | CU928158_2_1190 or CU928158_2_42 | -
hexadecenoyl-coa cis-trans isomerization | Hexadecenoyl-CoA => H+ + (2E)-Hexadecenoyl-CoA | cytosol | 5.3.3.8 | CU928158_2_3448 or CU928158_2_760 | -
fatty-acid-CoA ligase (octadecanoate transport via vectoral Co-A coupling) | ATP [cytosol] + CoA [cytosol] + H+ [extracellular space] + ocdca [extracellular space] => PPi [cytosol] + 2 H+ [cytosol] + AMP [cytosol] + strcoa [cytosol] | several | 6.2.1.2, 6.2.1.3 | CU928158_2_1190 or CU928158_2_42 | -
acyl-CoA dehydrogenase (octadecanoyl-CoA) | 2 H+ + FAD + strcoa => FADH2 + (2E)-Octadecenoyl-CoA | cytosol | 1.3.8.7 | CU928158_2_230 | -
fatty-acid-CoA ligase (octadecenoate transport via vectoral Co-A coupling) | ATP [cytosol] + CoA [cytosol] + H+ [extracellular space] + octadecenoate [extracellular space] => PPi [cytosol] + H+ [cytosol] + AMP [cytosol] + Octadecenoyl-CoA [cytosol] | several | 6.2.1.2, 6.2.1.3 | CU928158_2_1190 or CU928158_2_42 | -
Octadecenoyl-coa cis-trans isomerization | Octadecenoyl-CoA => (2E)-Octadecenoyl-CoA | cytosol | 5.3.3.8 | CU928158_2_3448 or CU928158_2_760 | -
fatty-acid-CoA ligase (hexanoate transport via vectoral Co-A coupling) | ATP [cytosol] + CoA [cytosol] + H+ [extracellular space] + Hexanoate [extracellular space] => PPi [cytosol] + 2 H+ [cytosol] + AMP [cytosol] + Hexanoyl-CoA [cytosol] | several | 6.2.1.2, 6.2.1.3 | CU928158_2_1190 or CU928158_2_42 | -
fatty-acid-CoA ligase (octanoate transport via vectoral Co-A coupling) | ATP [cytosol] + CoA [cytosol] + H+ [extracellular space] + octanoate [extracellular space] => PPi [cytosol] + 2 H+ [cytosol] + AMP [cytosol] + Octanoyl-CoA [cytosol] | several | 6.2.1.2, 6.2.1.3 | CU928158_2_1190 or CU928158_2_42 | -
3-hydroxyacyl-CoA dehydrogenase (3-oxooctadecanoyl-CoA) | NAD + (S)-3-Hydroxyoctadecanoyl-CoA => H+ + NADH + 3-Oxostearoyl-CoA | cytosol | 1.1.1.35 | CU928158_2_1507 or CU928158_2_3448 or CU928158_2_760 | -
3-ketoacyl-CoA thiolase | CoA + 3-Oxostearoyl-CoA => H+ + Acetyl-CoA + Palmitoyl-CoA | cytosol | 2.3.1.16, 2.3.1.9 | CU928158_2_1505 or CU928158_2_1539 or CU928158_2_2641 or CU928158_2_3449 or CU928158_2_759 or CU928158_2_870 | -
octanoyl-CoA ligase | ATP + CoA + octanoate => PPi + H+ + AMP + Octanoyl-CoA | cytosol | 6.2.1.2, 6.2.1.3 | CU928158_2_1190 or CU928158_2_42 | -
fatty-acid--CoA ligase (octadecynoate) | ATP + CoA + octadecynoate => PPi + AMP + Octadecynoyl-CoA | cytosol | 6.2.1.2, 6.2.1.3 | CU928158_2_1190 or CU928158_2_42 | -
acyl-coenzyme A ligase | ATP + CoA + ocdca => PPi + H+ + AMP + strcoa | cytosol | 6.2.1.2, 6.2.1.3 | CU928158_2_1190 or CU928158_2_42 | -
acyl-coenzyme A ligase | ATP + CoA + ddca => PPi + H+ + AMP + Lauroyl-CoA | cytosol | 6.2.1.2, 6.2.1.3 | CU928158_2_1190 or CU928158_2_42 | -
fatty-acid--CoA ligase (decanoate), peroxisomal | ATP + CoA + Decanoate => PPi + H+ + AMP + Decanoyl-CoA | cytosol | 6.2.1.2, 6.2.1.3 | CU928158_2_1190 or CU928158_2_42 | -
fatty-acid--CoA ligase (Iso-C16:1) | ATP + CoA + Fatty acid (Iso-C16:1) <=> PPi + H+ + AMP + Iso-C16:1 CoA | cytosol | 6.2.1.2, 6.2.1.3 | CU928158_2_1190 or CU928158_2_42 | -
fatty-acid--CoA ligase (anteiso-C17:1) | ATP + CoA + Fatty acid (Anteiso-C17:1) <=> PPi + H+ + AMP + Anteiso-C17:1 CoA | cytosol | 6.2.1.2, 6.2.1.3 | CU928158_2_1190 or CU928158_2_42 | -
fatty-acid--CoA ligase (Iso-C17:1) | ATP + CoA + Fatty acid (Iso-C17:1) <=> PPi + H+ + AMP + Iso-C17:1 CoA | cytosol | 6.2.1.2, 6.2.1.3 | CU928158_2_1190 or CU928158_2_42 | -
fatty-acid--CoA ligase (Iso-C14:0) | ATP + CoA + fa1 => PPi + AMP + Iso-C14:0 CoA | cytosol | 6.2.1.2, 6.2.1.3 | CU928158_2_1190 or CU928158_2_42 | -
fatty-acid--CoA ligase (anteiso-C15:0) | ATP + CoA + fa4 => PPi + AMP + Anteiso-C15:0 CoA | cytosol | 6.2.1.2, 6.2.1.3 | CU928158_2_1190 or CU928158_2_42 | -
fatty-acid--CoA ligase (Iso-C15:0) | ATP + CoA + fa3 => PPi + AMP + Iso-C15:0 CoA | cytosol | 6.2.1.2, 6.2.1.3 | CU928158_2_1190 or CU928158_2_42 | -
fatty-acid--CoA ligase (Iso-C16:0) | ATP + CoA + fa6 => PPi + AMP + Iso-C16:0 CoA | cytosol | 6.2.1.2, 6.2.1.3 | CU928158_2_1190 or CU928158_2_42 | -
fatty-acid--CoA ligase (Iso-C17:0) | ATP + CoA + fa11 => PPi + AMP + Iso-C17:0 CoA | cytosol | 6.2.1.2, 6.2.1.3 | CU928158_2_1190 or CU928158_2_42 | -
acyl coa transferase (c18:1(c9)) | ATP + CoA + Oleate => PPi + H+ + AMP + cis-octadec-9-enoyl-coa | cytosol | 6.2.1.2, 6.2.1.3 | CU928158_2_1190 or CU928158_2_42 | -
3-Hydroxy-2-methylpropanoate:NAD+ oxidoreductase | NAD + (2R)-3-hydroxy-2-methylpropanoate <=> H+ + NADH + (2S)-2-methyl-3-oxopropanoate | cytosol | 1.1.1.35 | CU928158_2_1507 or CU928158_2_3448 or CU928158_2_760 | -